Organism: Saccharomyces cerevisiae S288C
Source: YMDB

## Reactions of these enzymes among the pathway's metabolites
1. PA(14:1(11Z)/15:0) + Hydrogen Ion + Cytidine triphosphate => Pyrophosphate + CDP-DG(14:1(11Z)/15:0); enzyme: Phosphatidate cytidylyltransferase (CDS1), Phosphatidate cytidylyltransferase, mitochondrial (TAM41)
2. CDP-DG(14:1(11Z)/15:0) + Glycerol 3-phosphate => PGP(16:0/16:0) + Hydrogen Ion + Cytidine monophosphate; enzyme: CDP-diacylglycerol--glycerol-3-phosphate 3-phosphatidyltransferase (PGS1)
3. PGP(16:0/16:0) + water => phosphate + PG(16:0/16:0); enzyme: Phosphatidylglycerophosphatase GEP4, mitochondrial (GEP4)
4. PG(16:0/16:0) + CDP-DG(15:0/24:1(11Z)) => Cytidine monophosphate + Hydrogen Ion + CL(14:1(11Z)/15:0/15:0/24:1(11Z)); enzyme: Cardiolipin synthase (CRD1)
5. CL(14:1(11Z)/15:0/15:0/24:1(11Z)) => 1-MLCL(0:0/16:0/16:0/16:0); enzyme: Cld1p (N1P9W4)
6. 2-MLCL(16:0/16:0/16:0/0:0) => CL(14:1(11Z)/15:0/15:0/24:1(11Z)); enzyme: Taz1p (N1NWI7)

## Proteins
Probable 1-acyl-sn-glycerol-3-phosphate acyltransferase (SLC1, YDL052C, P33333); Glycerol-3-phosphate O-acyltransferase 1 (GPT1, YBL011W, P32784); Glycerol-3-phosphate O-acyltransferase 2 (GPT2, YKR067W, P36148); Lysophospholipid acyltransferase (ALE1, YOR175C, Q08548); CDP-diacylglycerol--glycerol-3-phosphate 3-phosphatidyltransferase (PGS1, YCL004W, P25578); Phosphatidate cytidylyltransferase (CDS1, YBR029C, P38221); Cardiolipin synthase (CRD1, YDL142C, Q07560); Lipase 5 (TGL5, YOR081C, Q12043); Lipase 4 (TGL4, YKR089C, P36165); Phosphatidylglycerophosphatase GEP4, mitochondrial (GEP4, YHR100C, P38812); Taz1p (N1NWI7); Cld1p (N1P9W4); Mitochondrial distribution and morphology protein 35 (MDM35, YKL053C-A, O60200); Mitochondrial distribution and morphology protein 10 (MDM10, YAL010C, P18409); Maintenance of mitochondrial morphology protein 1 (MMM1, YLL006W, P41800); Mitochondrial distribution and morphology protein 34 (MDM34, YGL219C, P53083); Phosphatidate cytidylyltransferase, mitochondrial (TAM41, YGR046W, P53230); Protein UPS1, mitochondrial (UPS1, YLR193C, Q05776); Lysophosphatidic acid:oleoyl-CoA acyltransferase 1 (LOA1, YPR139C, Q06508); Mitochondrial distribution and morphology protein 12 (MDM12, YOL009C, Q92328)

## Metabolites
Coenzyme A; Glycerol 3-phosphate; Pyrophosphate; LPA(16:0/0:0); Cytidine triphosphate; Palmityl-CoA; Dihydroxyacetone phosphate; Cytidine monophosphate; NADPH; NADP; hexadec-2-enoyl-CoA; palmitoyl-CoA; hydron; water; phosphate; PA(16:0/16:1(9Z)); CL(14:1(11Z)/15:0/15:0/24:1(11Z)); 1-MLCL(0:0/16:0/16:0/16:0); 2-MLCL(16:0/16:0/16:0/0:0); CDP-DG(14:1(11Z)/15:0); CDP-DG(15:0/24:1(11Z)); PA(14:1(11Z)/15:0); PGP(16:0/16:0); PG(16:0/16:0); Glycerone phosphate

Pathway: Cardiolipin Biosynthesis CL(14:1(11Z)/15:0/15:0/24:1(11Z)) (PW009698)